Nucleotide salvage pathway in Enterococcus faecium UAA210
Subsystem of AGORA2 Enterococcus faecium UAA210, a genome-scale metabolic model of Enterococcus faecium UAA210, version 2.01. It holds 4 reactions and 4 genes.

1. Adenine Phosphoribosyltransferase (ADPT), EC 2.4.2.7, 2.4.2.8
   Adenine + 5-Phospho-alpha-D-ribose 1-diphosphate -> AMP + Diphosphate  (cytosol)
   Genes: UE9_RS10365

2. Guanine Phosphoribosyltransferase (GUAPRT), EC 2.4.2.22, 2.4.2.7, 2.4.2.8
   Guanine + 5-Phospho-alpha-D-ribose 1-diphosphate -> GMP + Diphosphate  (cytosol)
   Genes: UE9_RS05585

3. Hypoxanthine Phosphoribosyltransferase (Hypoxanthine) (HXPRT), EC 2.4.2.8
   Hypoxanthine + 5-Phospho-alpha-D-ribose 1-diphosphate -> IMP + Diphosphate  (cytosol)
   Genes: UE9_RS05585

4. uracil phosphoribosyltransferase (UPPRT), EC 2.4.2.9
   5-Phospho-alpha-D-ribose 1-diphosphate + uracil -> Diphosphate + UMP  (cytosol)
   Genes: (UE9_RS10165 or UE9_RS07845) and UE9_RS10165

Genes: UE9_RS10365, UE9_RS05585, UE9_RS10165, UE9_RS07845